Path2Models BMID000000141688: Starch and sucrose metabolism
Organism: Mus musculus
25 reactions and 68 genes.
The model assigns no subsystems; reactions are grouped by the KEGG pathway of their KEGG reaction, so a group may be only a fragment of its pathway. Arrows are two-way because the pipeline did not curate directions.

- beta-D-fructofuranose 6-phosphate(2-) <-> alpha-D-glucose 6-phosphate(2-) in the intracellular. alpha-D-Glucose 6-phosphate ketol-isomerase (EC 5.3.1.9), encoded by Gpi1 or MetaCyc_MGI_95797_MONOMER. KEGG R02740.
- alpha-D-glucose 6-phosphate(2-) <-> alpha-D-glucose 1-phosphate(2-) in the intracellular. alpha-D-Glucose 1-phosphate 1,6-phosphomutase (EC 5.4.2.10, 5.4.2.2, 5.4.2.5, 5.4.2.6, 5.4.2.8), encoded by Pgm2 or Pgm1 or MetaCyc_MGI_1925668_MONOMER or MetaCyc_MGI_97566_MONOMER or MetaCyc_MGI_97565_MONOMER or MetaCyc_MGI_1918224_MONOMER or MetaCyc_MGI_97564_MONOMER. KEGG R00959.
- H(+) + diphosphate(3-) + UDP-D-glucose(2-) <-> H(+) + UTP (3-) + alpha-D-glucose 1-phosphate(2-) in the intracellular. UTP:alpha-D-glucose-1-phosphate uridylyltransferase (EC 2.7.7.9), encoded by Ugp2 or MetaCyc_MGI_2183447_MONOMER. KEGG R00289.
- H2O + UDP-D-glucose(2-) <-> 2 H(+) + UMP(2-) + alpha-D-glucose 1-phosphate(2-) in the intracellular. UDP-glucose glucophosphohydrolase (EC 3.6.1.45, 3.6.1.8, 3.6.1.9), encoded by Enpp1 or Enpp3. KEGG R00287.
- H(+) + 3-phospho-D-glycerate + alpha-D-glucose 1,6-bisphosphate(4-) <-> 3-phosphonato-D-glyceroyl phosphate(4-) + alpha-D-glucose 1-phosphate(2-) in the intracellular. 3-phospho-D-glyceroyl-phosphate:alpha-D-glucose-1-phosphate 6-phosphotransferase (EC 2.7.1.106), encoded by Pgm2l1. KEGG R01660.
- linear maltodextrin + alpha-D-glucose 1-phosphate(2-) <-> starch + phosphate in the intracellular. 1,4-alpha-D-Glucan:orthophosphate alpha-D-glucosyltransferase (EC 2.4.1.1), encoded by Pygb or Pygl or Pygm. KEGG R02111, R06185.
- linear maltodextrin + alpha-D-glucose <-> starch + H2O in the intracellular. Dextrin 6-alpha-D-glucanohydrolase (EC 3.2.1.33), encoded by Agl. KEGG R02109, R06158.
- linear maltodextrin <-> starch in the intracellular. 1,4-alpha-D-Glucan:1,4-alpha-D-glucan 6-alpha-D-(1,4-alpha-D-glucano)-transferase (EC 2.4.1.18), encoded by Gbe1. KEGG R02110, R06186.
- starch <-> starch + H2O in the intracellular. 1,4-alpha-D-Glucan glucanohydrolase (EC 3.2.1.1), encoded by Amy2a4 or Amy2a3 or Amy2a2 or Amy2a5 or Amy1. KEGG R02108, R06209.
- starch + H2O <-> starch + alpha-D-glucose in the intracellular. 1,4-alpha-D-Glucan glucohydrolase (EC 3.2.1.10, 3.2.1.3), encoded by Mgam or Sis. KEGG R01790, R01791.
- H(+) + alpha-D-glucose 6-phosphate(2-) + ADP <-> ATP + alpha-D-glucose in the intracellular. ATP:alpha-D-glucose 6-phosphotransferase (EC 2.7.1.1, 2.7.1.2), encoded by Gck or Hk1 or Hk2 or Hk3 or Hkdc1 or G6pc1 or G6pc2 or Adpgk or MetaCyc_MGI_2384910_MONOMER or MetaCyc_MGI_2670962_MONOMER or MetaCyc_MGI_96103_MONOMER or MetaCyc_MGI_1315197_MONOMER or MetaCyc_MGI_96840_MONOMER. KEGG R01786.
- H2O + alpha-D-glucose 6-phosphate(2-) <-> phosphate + alpha-D-glucose in the intracellular. alpha-D-Glucose 6-phosphate phosphohydrolase (EC 3.1.3.9), encoded by G6pc1 or G6pc2 or Gck or Hk1 or Hk2 or Hk3 or Hkdc1 or Adpgk. KEGG R01788.
- sucrose + H2O <-> beta-D-fructofuranose + alpha-D-glucose in the intracellular. sucrose alpha-glucohydrolase (EC 3.2.1.20, 3.2.1.21, 3.2.1.22, 3.2.1.26, 3.2.1.48), encoded by Gaa or Mgam or Ganc or Sis or Gck. KEGG R00802, R06088.
- maltose + H2O <-> 2 alpha-D-glucose in the intracellular. maltose glucohydrolase (EC 3.2.1.20), encoded by Gaa or Mgam or Ganc or Agl. KEGG R00028, R06084.
- H2O + isomaltose <-> D-glucopyranose + alpha-D-glucose in the intracellular. Isomaltose 6-alpha-D-glucanohydrolase (EC 3.2.1.10, 3.2.1.21), encoded by Sis. KEGG R01718.
- alpha,alpha-trehalose + H2O <-> 2 D-glucopyranose in the intracellular. alpha,alpha-trehalose glucohydrolase (EC 3.2.1.28), encoded by Treh. KEGG R00010, R06103.
- maltose <-> D-glucopyranose + linear maltodextrin in the intracellular. 1,4-alpha-D-Glucan:1,4-alpha-D-glucan 4-alpha-D-glycosyltransferase (EC 2.4.1.25), encoded by Agl or Gaa or Mgam or Ganc. KEGG R05196, R06069.
- UDP + linear maltodextrin <-> UDP-D-glucose(2-) + linear maltodextrin in the intracellular. UDP-glucose:glycogen 4-alpha-D-glucosyltransferase (EC 2.4.1.11), encoded by Gys1 or Gys2. KEGG R00292, R06051.
- H2O + UDP-D-glucose(2-) + 2 NAD(+) <-> 3 H(+) + 2 NADH(2-) + UDP-alpha-D-glucuronate(3-) in the intracellular. UDP-glucose:NAD+ 6-oxidoreductase (EC 1.1.1.22), encoded by Ugdh or MetaCyc_MGI_1306785_MONOMER. KEGG R00286.
- acceptor beta-D-glucuronoside + UDP <-> a primary alcohol + UDP-alpha-D-glucuronate(3-) in the intracellular. UDPglucuronate beta-D-glucuronosyltransferase (acceptor-unspecific) (EC 2.4.1.17), encoded by Ugt2b38 or Ugt2b34 or Ugt2b37 or Ugt1a2 or Ugt2b5 or Ugt2b36 or Ugt2b35 or Ugt1a10 or Ugt1a7c or Ugt1a5 or Ugt1a9 or Ugt1a6b or Ugt1a1 or Ugt2a2 or Ugt2b1 or Ugt2a3 or Ugt2a1 or Ugt1a6a. KEGG R01383.
- acceptor beta-D-glucuronoside + H2O <-> D-glucopyranuronate + a primary alcohol in the intracellular. beta-D-glucuronoside glucuronosohydrolase (EC 3.2.1.31), encoded by Gusb or Kl. KEGG R01478.
- H(+) + UDP-alpha-D-glucuronate(3-) <-> CO(2) + UDP-alpha-D-xylose in the intracellular. UDP-D-glucuronate carboxy-lyase (UDP-D-xylose-forming) (EC 4.1.1.35), encoded by Uxs1 or MetaCyc_MGI_1915133_MONOMER. KEGG R01384.
- H(+) + ADP + beta-D-fructofuranose 6-phosphate(2-) <-> beta-D-fructofuranose + ATP in the intracellular. ATP:D-fructose 6-phosphotransferase (EC 2.7.1.1, 2.7.1.4), encoded by Hk1 or Hk2 or Hk3 or Hkdc1 or MetaCyc_MGI_96103_MONOMER. KEGG R00760, R00867.
- H(+) + GTP + alpha-D-glucose 1-phosphate(2-) <-> diphosphate(3-) + GDP-D-glucose in the intracellular. GTP:alpha-D-glucose-1-phosphate guanylyltransferase (EC 2.7.7.34), no gene assigned. KEGG R00954.
- beta-D-glucose 1-phosphate(2-) <-> beta-D-glucose 6-phosphate(2-) in the intracellular. beta-D-Glucose 1-phosphate 1,6-phosphomutase (EC 5.4.2.6), no gene assigned. KEGG R02728.